One subsystem of Burkholderia.gladioli_10_model (LanCong07/maize), a genome-scale metabolic model of Burkholderia gladioli: 2 reactions.
The model file names no subsystems; reactions are grouped by the subsystem or pathway that their identifiers have in BiGG, VMH, KEGG or MetaCyc, so a group may be only a fragment of its pathway.

Boundary reactions, extracellular space, leaves the system: Acetamide.

Boundary reactions, extracellular space, both ways: Fumarate.

Subsystem: Transport of unknown mechanism